Lactobacillus kunkeei strain LMbe (Tjmoutinho/Lactobacillus), a genome-scale metabolic model of Apilactobacillus kunkeei: subsystems with one or two reactions
The model file names no subsystems; reactions are grouped by the subsystem or pathway that their identifiers have in BiGG, VMH, KEGG or MetaCyc, so a group may be only a fragment of its pathway.

Limonene and pinene degradation
- H2O + NAD + trans-2-Methyl-5-isopropylhexa-2,5-dienal <-> NADH + 2 H+ + trans-2-Methyl-5-isopropylhexa-2,5-dienoic acid in the cytosol. trans-2-Methyl-5-isopropylhexa-2,5-dienal dehydrogenase (EC 1.2.1.-), encoded by 148814_._12_._peg_._1046.
- H2O + NAD + cis-2-Methyl-5-isopropylhexa-2,5-dienal <-> NADH + 2 H+ + cis-2-Methyl-5-isopropylhexa-2,5-dienoic acid in the cytosol. cis-2-Methyl-5-isopropylhexa-2,5-dienal dehydrogenase (EC 1.2.1.-), encoded by 148814_._12_._peg_._1046.

Methane metabolism
- ATP + D-fructose-6-phosphate <-> ADP + H+ + D-fructose-1,6-bisphosphate in the cytosol. ATP:D-fructose-6-phosphate 1-phosphotransferase (EC 2.7.1.11), encoded by 148814_._12_._peg_._537 or 148814_._12_._peg_._967.

(aminomethyl)phosphonate degradation
- H2O + PPi -> 2 Phosphate + H+ in the cytosol. diphosphate phosphohydrolase (EC 3.6.1.1), encoded by 148814_._12_._peg_._591.

Phosphonate and phosphinate metabolism
- CTP + Ciliatine <-> PPi + H+ + CMPciliatine in the cytosol. CTP:ethanolamine-phosphate cytidylyltransferase (EC 2.7.7.14), encoded by 148814_._12_._peg_._578.

Taurine and hypotaurine metabolism
- ATP + Acetate <-> ADP + Acetylphosphate in the cytosol. ATP:acetate phosphotransferase (EC 2.7.2.1, 2.7.2.15), encoded by 148814_._12_._peg_._520.
- Phosphate + Acetyl-CoA <-> CoA + Acetylphosphate in the cytosol. acetyl-CoA:phosphate acetyltransferase (EC 2.3.1.8), encoded by 148814_._12_._peg_._381.

Inositol phosphate metabolism
- H2O + Inositol 1-phosphate -> Phosphate + L-Inositol in the cytosol. 1D-myo-Inositol 1-phosphate phosphohydrolase (EC 3.1.3.25), encoded by 148814_._12_._peg_._822.
- H2O + Inositol 4-phosphate -> Phosphate + L-Inositol in the cytosol. 1D-myo-Inositol 4-phosphate phosphohydrolase (EC 3.1.3.25), encoded by 148814_._12_._peg_._822.

pyruvate fermentation to opines
- H2O + NAD + beta-Alanopine <-> NADH + Pyruvate + H+ + beta-Alanine in the cytosol. N-(D-1-carboxyethyl)-beta-alanine:NAD+ oxidoreductase (beta-alanine-forming) (EC 1.5.1.26), encoded by 148814_._12_._peg_._707.

Phenylalanine metabolism
- NAD + CoA + Acetaldehyde <-> NADH + Acetyl-CoA + H+ in the cytosol. acetaldehyde:NAD+ oxidoreductase (CoA-acetylating) (EC 1.2.1.10), encoded by 148814_._12_._peg_._1274.

Fatty Acid Degradation
- 2 Acetyl-CoA <-> CoA + Acetoacetyl-CoA in the cytosol. Acetyl-CoA:acetyl-CoA C-acetyltransferase (EC 2.3.1.9), encoded by 148814_._12_._peg_._67 or 148814_._12_._peg_._67.
- NAD + 1-Alcohol <-> NADH + H+ + RCHO in the cytosol. primary_alcohol:NAD+ oxidoreductase (EC 1.1.1.1, 1.1.1.71), encoded by 148814_._12_._peg_._1274 or 148814_._12_._peg_._132 or 148814_._12_._peg_._986.

poly(ribitol phosphate) wall teichoic acid biosynthesis I (B. subtilis)
- UDP-N-acetyl-D-mannosamine + Undecaprenyl diphospho N-acetyl-glucosamine <-> UDP + N-Acetyl-beta-D-mannosaminyl-1,4-N-acetyl-D- glucosaminyldiphosphoundecaprenol in the cytosol. UDP-N-acetyl-D-mannosamine:N-acetyl-beta-D-glucosaminyldiphosphoundecaprenol beta-1,4-N-acetylmannosaminyltransferase (EC 2.4.1.187), encoded by 148814_._12_._peg_._302.

Steroid biosynthesis
- S-Adenosyl-L-methionine + Cycloartenol <-> S-Adenosyl-homocysteine + H+ + 24-Methylenecycloartanol in the cytosol. rxn07312 (EC 2.1.1.41), encoded by 148814_._12_._peg_._708.
- S-Adenosyl-L-methionine + Zymosterol <-> S-Adenosyl-homocysteine + H+ + Fecosterol in the cytosol. S-Adenosyl-L-methionine:zymosterol C-methyltransferase (EC 2.1.1.41), encoded by 148814_._12_._peg_._708.

Sphingolipid metabolism
- H2O + Sphingomyelin <-> H+ + Ceramide + Phosphocholine in the cytosol. Sphingomyelin cholinephosphohydrolase (EC 3.1.4.12), encoded by 148814_._12_._peg_._170.

fructan biosynthesis
- 2 Sucrose <-> D-Glucose + 1F-beta-D-Fructosylsucrose in the cytosol. sucrose:sucrose 1'-beta-D-fructosyltransferase (EC 2.4.1.99), encoded by 148814_._12_._peg_._303.

glycerol degradation I
- Glycerol [cytosol] <-> Glycerol [extracellular]. glycerol transport in/out via diffusion reversible, encoded by 148814_._12_._peg_._1188.

citrate lyase activation
- ATP + Dephospho-CoA <-> Adenine + 2'-(5''-triphosphoribosyl)-3'-dephospho-CoA in the cytosol. ATP:3'-dephospho-CoA 5-triphosphoribosyltransferase (EC 2.4.2.52, 2.7.8.25), encoded by 148814_._12_._peg_._440.

Clavulanic acid biosynthesis
- L-Arginine + Glyceraldehyde3-phosphate <-> Phosphate + H+ + L-N2-(2-Carboxyethyl)arginine in the cytosol. rxn03762 (EC 2.5.1.66), encoded by 148814_._12_._peg_._277 or 148814_._12_._peg_._450.

Riboflavin metabolism
- ATP + Riboflavin <-> ADP + FMN + H+ in the cytosol. ATP:riboflavin 5'-phosphotransferase (EC 2.7.1.26), encoded by 148814_._12_._peg_._768 and 148814_._12_._peg_._768.
- ATP + FMN -> PPi + FAD in the cytosol. ATP:FMN adenylyltransferase (EC 2.7.7.2), encoded by 148814_._12_._peg_._768 and 148814_._12_._peg_._768.

Synthesis and degradation of ketone bodies
- H2O + Acetyl-CoA + Acetoacetyl-CoA -> CoA + H+ + HMG-CoA in the cytosol. acetyl-CoA:acetoacetyl-CoA C-acetyltransferase (thioester-hydrolysing, carboxymethyl-forming) (EC 2.3.3.10, 4.1.3.5), encoded by 148814_._12_._peg_._794.

Arachidonic acid metabolism
- 2 GSH + 15(S)-HPETE <-> H2O + Oxidized glutathione + 15(S)-HETE in the cytosol. Glutathione: 15-HPETE oxidoreductase (EC 1.11.1.9), encoded by 148814_._12_._peg_._601.
- 2 GSH + 5(S)-HPETE <-> H2O + Oxidized glutathione + 5-HETE in the cytosol. Glutathione: 5-HPETE oxidoreductase (EC 1.11.1.9), encoded by 148814_._12_._peg_._601.

Ether lipid metabolism
- CMP + 2 H+ + Plasmenylethanolamine <-> CDPethanolamine + 1-Alkenyl-2-acylglycerol in the cytosol. rxn07261 (EC 2.7.8.1), encoded by 148814_._12_._peg_._852.
- CDPethanolamine + 1-Alkyl-2-acylglycerol <-> CMP + 2 H+ + 1-Alkyl-2-acylglycerophosphoethanolamine in the cytosol. CDPethanolamine:1-alkyl-2-acylglycerol ethanolaminephosphotransferase (EC 2.7.8.1), encoded by 148814_._12_._peg_._852.

succinoglycan biosynthesis
- UDP-galactose + Undecaprenylphosphate <-> UMP + alpha-D-Galactosyl-diphosphoundecaprenol in the cytosol. UDP galactose:undecaprenyl-phosphate galactose phosphotransferase (EC 2.7.8.6), encoded by 148814_._12_._peg_._1151.

superpathway of chorismate metabolism
- H2O + GTP -> Formate + H+ + 7,8-Dihydroneopterin 3'-triphosphate in the cytosol. GTP 7,8-8,9-dihydrolase (EC 3.5.4.16), encoded by 148814_._12_._peg_._49.
- 1-4-Dihydroxy-2-naphthoate + Farnesylfarnesylgeraniol -> CO2 + PPi + 2-Demethylmenaquinol 8 in the cytosol. 1,4-dihydroxy-2-naphthoate octaprenyltransferase (EC 2.5.1.74), no gene assigned.

Polycyclic aromatic hydrocarbon degradation
- H2O + NAD + 1-Hydroxy-2-naphthaldehyde <-> NADH + 2 H+ + 1-Hydroxy-2-naphthoate in the cytosol. rxn03921 (EC 1.2.1.-), encoded by 148814_._12_._peg_._1046.
- H2O + NAD + o-Formylbenzoic acid <-> NADH + 2 H+ + Phthalate in the cytosol. 2-formylbenzoate:NAD+ oxidoreductase (EC 1.2.1.78), encoded by 148814_._12_._peg_._1046.

Lysine degradation
- 2-Oxo-6-aminocaproate -> H2O + H+ + delta1-Piperideine-2-carboxylate in the cytosol. 6-Amino-2-oxohexanoate cyclation, no gene assigned.

Chloroalkane and chloroalkene degradation
- NAD + trans-3-Chloro-2-propene-1-ol <-> NADH + H+ + 3-Chloroallyl aldehyde in the cytosol. trans-3-Chloro-2-propene-1-ol:NAD+ oxidoreductase (EC 1.1.1.1), encoded by 148814_._12_._peg_._1274 or 148814_._12_._peg_._132 or 148814_._12_._peg_._986.
- NAD + cis-3-Chloro-2-propene-1-ol <-> NADH + H+ + cis-3-Chloroallyl aldehyde in the cytosol. cis-3-Chloro-2-propene-1-ol:NAD+ oxidoreductase (EC 1.1.1.1), encoded by 148814_._12_._peg_._1274 or 148814_._12_._peg_._132 or 148814_._12_._peg_._986.

Flavone and flavonol biosynthesis
- S-Adenosyl-L-methionine + Apigenin <-> S-Adenosyl-homocysteine + H+ + Acacetin in the cytosol. S-Adenosyl-L-methionine:5,7,4'-trihydroxyflavone 4'-O-methyltransferase (EC 2.1.1.75), encoded by 148814_._12_._peg_._244.

rubber biosynthesis
- Isopentenyldiphosphate + Farnesyldiphosphate -> PPi + H+ + trans,trans,cis-Geranylgeranyl diphosphate in the cytosol. Farnesyl diphosphate:Isopentenyl diphosphate farnesyl cistransferase (EC 2.5.1.-), encoded by 148814_._12_._peg_._780.

beta-Alanine metabolism
- beta-Alanyl-CoA <-> NH3 + Acrylyl-CoA in the cytosol. beta-alanyl-CoA ammonia-lyase (acryloyl-CoA-forming) (EC 4.3.1.6), encoded by 148814_._12_._peg_._1324.

Nitrogen metabolism
- H2O + NADP + Nitrite <-> NADPH + H+ + Nitrate in the cytosol. nitrite:NADP+ oxidoreductase (EC 1.7.1.2, 1.7.1.3), encoded by 148814_._12_._peg_._194.

sophoraflavanone G biosynthesis
- DMAPP + Leachianone G <-> PPi + H+ + Sophoraflavanone G in the cytosol. dimethylallyl-diphosphate:leachianone-G 2''-dimethylallyltransferase (EC 2.5.1.71), encoded by 148814_._12_._peg_._677.

heterolactic fermentation
- NAD + 6-Phospho-D-gluconate <-> NADH + CO2 + D-Ribulose5-phosphate in the cytosol. rxn11040 (EC 1.1.1.343, 1.1.1.44), encoded by 148814_._12_._peg_._78.

Tryptophan metabolism
- H2O + NADP + 5-(2'-Formylethyl)-4,6-dihydroxypicolinate <-> NADPH + 2 H+ + 5-(2'-Carboxyethyl)-4,6-dihydroxypicolinate in the cytosol. rxn03366 (EC 1.2.1.-), encoded by 148814_._12_._peg_._1046.
- H2O + NAD + 5-(2'-Formylethyl)-4,6-dihydroxypicolinate <-> NADH + 2 H+ + 5-(2'-Carboxyethyl)-4,6-dihydroxypicolinate in the cytosol. rxn03365 (EC 1.2.1.-), encoded by 148814_._12_._peg_._1046.

ATP biosynthesis
- ADP [cytosol] + Phosphate [cytosol] + 4 H+ [extracellular] <-> H2O [cytosol] + ATP [cytosol] + 3 H+ [cytosol]. F(1)-ATPase (EC 3.6.3.14, 7.1.2.2), encoded by 148814_._12_._peg_._444 and 148814_._12_._peg_._445 and 148814_._12_._peg_._446 and 148814_._12_._peg_._447 and 148814_._12_._peg_._448.

Carbon fixation in photosynthetic organisms
- Phosphate + D-fructose-6-phosphate -> H2O + Acetylphosphate + D-Erythrose4-phosphate in the cytosol. D-fructose-6-phosphate D-erythrose-4-phosphate-lyase (adding phosphate; acetyl-phosphate-forming) (EC 4.1.2.22), encoded by 148814_._12_._peg_._161.

D-Alanine metabolism
- L-Alanine <-> D-Alanine in the cytosol. alanine racemase (EC 5.1.1.1), encoded by 148814_._12_._peg_._282 or 148814_._12_._peg_._545.
- ATP + 2 D-Alanine -> ADP + Phosphate + H+ + Ala-Ala in the cytosol. D-AlanineD-Alanine ligase (ADP-forming) (EC 6.3.2.4), no gene assigned.

Citrate cycle (TCA cycle)
- L-Malate <-> H2O + Fumarate in the cytosol. (S)-malate hydro-lyase (fumarate-forming) (EC 4.2.1.2), encoded by 148814_._12_._peg_._1171.

Lipopolysaccharide biosynthesis
- CTP + KDO -> PPi + H+ + CMP-KDO in the cytosol. CTP:3-deoxy-D-manno-octulosonate cytidylyltransferase (EC 2.7.7.38), encoded by 148814_._12_._peg_._779.

superpathway of methylglyoxal degradation
- D-Lactate + Ubiquinone-8 -> Pyruvate + Ubiquinol-8 in the cytosol. D-lactate dehydrogenase (EC 1.1.-.-, 1.1.2.4, 1.1.5.-), encoded by 148814_._12_._peg_._20 or 148814_._12_._peg_._786.

Carotenoid biosynthesis
- Violaxanthin <-> Neoxanthin in the cytosol. violaxanthin-neoxanthin isomerase (epoxide-opening) (EC 5.3.99.9), encoded by 148814_._12_._peg_._246 or 148814_._12_._peg_._311.
- 9'-cis-Neoxanthin <-> 9-cis-Violaxanthin in the cytosol. violaxanthin-neoxanthin isomerase (epoxide-opening) (EC 5.3.99.9), encoded by 148814_._12_._peg_._246 or 148814_._12_._peg_._311.

Cyanoamino acid metabolism
- (Z)-Phenylacetaldehyde oxime <-> H2O + Benzyl cyanide in the cytosol. (Z)-phenylacetaldehyde-oxime hydro-lyase (EC 4.99.1.7), encoded by 148814_._12_._peg_._282.

Valine, leucine and isoleucine degradation
- Acetyl-CoA + Propionyl-CoA <-> CoA + 2-Methylacetoacetyl-CoA in the cytosol. acetyl-CoA:propanoyl-CoA 2-C-acetyltransferase (EC 2.3.1.16, 2.3.1.9), encoded by 148814_._12_._peg_._67.
- H2O + NAD + L-Leucine -> NADH + NH3 + H+ + 4MOP in the cytosol. L-leucine:NAD+ oxidoreductase(deaminating) (EC 1.4.1.9), no gene assigned.

Metabolism of xenobiotics by cytochrome P450
- NADH + H+ + Chloral hydrate <-> H2O + NAD + Trichloroethanol in the cytosol. Trichloroethanol:NAD+ oxidoreductase (EC 1.1.1.1), encoded by 148814_._12_._peg_._1274 or 148814_._12_._peg_._132 or 148814_._12_._peg_._986.

Glycerolipid metabolism
- ATP + Glycerol <-> ADP + H+ + Glycerol-3-phosphate in the cytosol. ATP:glycerol 3-phosphotransferase (EC 2.7.1.30), encoded by 148814_._12_._peg_._629.
- NAD + Glycerol <-> NADH + H+ + D-Glyceraldehyde in the cytosol. Glycerol:NAD+ oxidoreductase (EC 1.1.1.-, 1.1.1.1, 1.1.1.21), encoded by 148814_._12_._peg_._1274 or 148814_._12_._peg_._132 or 148814_._12_._peg_._986.

Ascorbate and aldarate metabolism
- Phosphate + H+ + GDP-L-galactose <-> GDP + L-Galactose 1-phosphate in the cytosol. rxn07493 (EC 2.7.7.-, 2.7.7.69), encoded by 148814_._12_._peg_._710.

Glycosphingolipid biosynthesis - ganglio series
- CMP-N-acetylneuraminate + GM3 <-> CMP + H+ + GD3 in the cytosol. CMP-N-acetylneuraminate:alpha-N-acetylneuraminyl-2,3-beta-D-galactoside alpha-2,8-N-acetylneuraminyltransferase (EC 2.4.99.8), encoded by 148814_._12_._peg_._664.

Benzoate degradation
- H+ + 4-Carboxymuconolactone -> CO2 + 3-oxoadipate-enol-lactone in the cytosol. 4-Carboxymuconolactone carboxy-lyase (EC 4.1.1.44), encoded by 148814_._12_._peg_._145.

L-methionine salvage from L-homocysteine
- Homocysteine + S-Methyl-L-methionine <-> 2 L-Methionine + H+ in the cytosol. S-methylmethionine homocysteine transmethylase (EC 2.1.1.10), encoded by 148814_._12_._peg_._1043.

L-lysine biosynthesis V
- NADPH + H+ + N2-Acetyl-L-aminoadipyl-delta-phosphate -> NADP + Phosphate + N2-Acetyl-L-aminoadipate semialdehyde in the cytosol. rxn04658 (EC 1.2.1.-), encoded by 148814_._12_._peg_._1046.

Drug metabolism - other enzymes
- PRPP + 5-FU <-> PPi + 5-Fluorouridine monophosphate in the cytosol. 5-fluorouridine monophosphate:diphosphate phospho-alpha-D-ribosyl-transferase (EC 2.4.2.10), encoded by 148814_._12_._peg_._1215.
- H2O + H+ + 5'-Deoxy-5-fluorocytidine <-> NH3 + Doxifluridine in the cytosol. 5'-deoxy-5-fluorocytidine aminohydrolase (EC 3.5.4.5), encoded by 148814_._12_._peg_._667.

C5-Branched dibasic acid metabolism
- CO2 + 2-Oxobutyrate <-> H+ + Methyloxaloacetate in the cytosol. methyloxaloacetate carboxy-lyase (2-oxobutanoate-forming) (EC 4.1.1.3), encoded by 148814_._12_._peg_._622.

Tyrosine metabolism
- NAD + 3,4-Dihydroxyphenylethyleneglycol <-> NADH + H+ + 3,4-Dihydroxymandelaldehyde in the cytosol. 3,4-Dihydroxyphenylethyleneglycol:NAD+ oxidoreductase (EC 1.1.1.1), encoded by 148814_._12_._peg_._1274 or 148814_._12_._peg_._132 or 148814_._12_._peg_._986.

sedoheptulose bisphosphate bypass
- ATP + Sedoheptulose7-phosphate <-> ADP + H+ + Sedoheptulose 1,7-bisphosphate in the cytosol. ATP:Sedoheptulose 7-phosphate 1-phosphotransferase (EC 2.7.1.11), encoded by 148814_._12_._peg_._537 or 148814_._12_._peg_._967.

pyruvate fermentation to ethanol II
- Pyruvate + H+ <-> CO2 + Acetaldehyde in the cytosol. pyruvate carboxy-lyase (acetaldehyde-forming) (EC 4.1.1.1), encoded by 148814_._12_._peg_._98 or 148814_._12_._peg_._98.

pentose phosphate pathway (oxidative branch) I
- NADP + D-glucose-6-phosphate <-> NADPH + H+ + 6-phospho-D-glucono-1-5-lactone in the cytosol. D-glucose-6-phosphate:NADP+ 1-oxidoreductase (EC 1.1.1.363, 1.1.1.49), encoded by 148814_._12_._peg_._79.

L-isoleucine degradation I
- NAD + CoA + 3MOP -> NADH + CO2 + 2-Methylbutyryl-CoA in the cytosol. (S)-3-methyl-2-oxopentanoate:NAD+ 2-oxidoreductase (CoA-methylbutanoylating) (EC 1.2.1.-, 1.2.1.25), no gene assigned.

enterobacterial common antigen biosynthesis
- UDP-N-acetylglucosamine + Undecaprenylphosphate -> UMP + Undecaprenyl diphospho N-acetyl-glucosamine in the cytosol. UDP-N-acetyl-D-glucosamine:undecaprenyl-phosphate N-acetyl-D-glucosamine phosphotransferase (EC 2.7.8.33), no gene assigned.

Valine, leucine and isoleucine biosynthesis
- H2O + NAD + L-Isoleucine -> NADH + NH3 + H+ + 3MOP in the cytosol. L-Isoleucine:NAD+ oxidoreductase(deaminating) (EC 1.4.1.9), no gene assigned.

L-leucine degradation I
- NAD + CoA + 4MOP -> NADH + CO2 + Isovaleryl-CoA in the cytosol. 4-methyl-2-oxopentanoate:NAD+ oxidoreductase (CoA-mehtylpropanoylating) (EC 1.2.1.25), no gene assigned.